One subsystem of EMBL GEMs Microbacterium gubbeenense DSM 15944, a genome-scale metabolic model of Microbacterium gubbeenense DSM 15944: 9 reactions and 7 genes.
The model file names no subsystems; reactions are grouped by the subsystem or pathway that their identifiers have in BiGG, VMH, KEGG or MetaCyc, so a group may be only a fragment of its pathway.

1. D-serine dehydrogenase
   NADP+ + D-Serine <-> 2-Aminomalonate semialdehyde + H+ + NADPH  (cytosol)
   Genes: WP_029152577.1

2. L-serine dehydrogenase, EC 1.1.1.276
   NADP+ + L-Serine <-> 2-Aminomalonate semialdehyde + H+ + NADPH  (cytosol)
   Genes: WP_029152577.1

3. Glycerate kinase, EC 2.7.1.31
   ATP + (R)-Glycerate -> D-Glycerate 2-phosphate + ADP + H+  (cytosol)
   Genes: G510_RS0103305

4. Phosphoglycerate dehydrogenase, EC 1.1.1.95
   3-Phospho-D-glycerate + NAD+ -> 3-Phosphohydroxypyruvate + H+ + NADH  (cytosol)
   Genes: serA

5. Phosphoserine transaminase, EC 2.6.1.52
   3-Phosphohydroxypyruvate + L-Glutamate -> 2-Oxoglutarate + O-Phospho-L-serine  (cytosol)
   Genes: serC

6. Phosphoserine phosphatase (L-serine), EC 3.1.3.3
   H2O + O-Phospho-L-serine -> Phosphate + L-Serine  (cytosol)
   Genes: WP_036322080.1

7. Glycine hydroxymethyltransferase, reversible, EC 2.1.2.1
   L-Serine + 5,6,7,8-Tetrahydrofolate <-> Glycine + H2O + 5,10-Methylenetetrahydrofolate  (cytosol)
   Genes: glyA

8. Glycine C-acetyltransferase, EC 2.3.1.37
   Acetyl-CoA + Glycine <-> L-2-Amino-3-oxobutanoate + CoA  (cytosol)

9. L-serine deaminase, EC 4.3.1.19
   L-Serine -> Ammonium + Pyruvate  (cytosol)
   Genes: ilvA

Subsystem: Glycine and Serine Metabolism